Model Exported from COBRA Toolbox (emilpaulitz/PCM): MetaCyc:pentose phosphate pathway (non-oxidative branch) I
Organism: an organism or community that the file does not name
3 reactions and 10 genes.

1. D-Ribulose-5-phosphate 3-epimerase (R01529), EC 5.1.3.1
   Ribulose 5-phosphate ⇌ Xylulose 5-phosphate  (chloroplast)
   Genes: LOC100274365 or LOC100282201 or lcl_NC_050096.1_prot_NP_001142197.1_705 or lcl_NC_050096.1_prot_XP_020403941.2_706

2. D-Fructose 6-phosphate:D-glyceraldehyde-3-phosphate glycolaldehyde transferase (R01067), EC 2.2.1.1
   D-Fructose 6-phosphate + Glyceraldehyde 3-phosphate ⇌ 2 H+, proton + Xylulose 5-phosphate + Erythrose 4-phosphate  (chloroplast)
   Genes: lcl_NC_050104.1_prot_NP_001145984.1_799 or lcl_NC_050104.1_prot_XP_008658482.2_800

3. sedoheptulose-7-phosphate:D-glyceraldehyde-3-phosphate glyceronetransferase (R08575), EC 2.2.1.2
   2 H+, proton + Glyceraldehyde 3-phosphate + Sedoheptulose 7-phosphate ⇌ D-Fructose 6-phosphate + Erythrose 4-phosphate  (chloroplast)
   Genes: LOC100284080 or LOC100284307 or lcl_NC_050098.1_prot_NP_001150674.1_3081 or lcl_NC_050103.1_prot_NP_001150450.1_3958